Cardiolipin Biosynthesis CL(13:0/i-13:0/i-14:0/i-17:0) (SMP0197260)

Organism: Homo sapiens
Category: Metabolite Pathway / Metabolic

Description
Cardiolipin (CL) is an important component of the inner mitochondrial membrane where it constitutes about 20% of the total lipid composition. It is essential for the optimal function of numerous enzymes that are involved in mitochondrial energy metabolism (Wikipedia). Cardiolipin biosynthesis occurs mainly in the mitochondria, but there also exists an alternative synthesis route for CDP-diacylglycerol that takes place in the endoplasmic reticulum. This second route may supplement this pathway. All membrane-localized enzymes are coloured dark green in the image. First, dihydroxyacetone phosphate (or glycerone phosphate) from glycolysis is used by the cytosolic enzyme glycerol-3-phosphate dehydrogenase [NAD(+)] to synthesize sn-glycerol 3-phosphate. Second, the mitochondrial outer membrane enzyme glycerol-3-phosphate acyltransferase esterifies an acyl-group to the sn-1 position of sn-glycerol 3-phosphate to form 1-acyl-sn-glycerol 3-phosphate (lysophosphatidic acid or LPA). Third, the enzyme 1-acyl-sn-glycerol-3-phosphate acyltransferase converts LPA into phosphatidic acid (PA or 1,2-diacyl-sn-glycerol 3-phosphate) by esterifying an acyl-group to the sn-2 position of the glycerol backbone. PA is then transferred to the inner mitochondrial membrane to continue cardiolipin synthesis. Fourth, magnesium-dependent phosphatidate cytidylyltransferase catalyzes the conversion of PA into CDP-diacylglycerol. Fifth, CDP-diacylglycerol--glycerol-3-phosphate 3-phosphatidyltransferase synthesizes phosphatidylglycerophosphate (PGP). Sixth, phosphatidylglycerophosphatase and protein-tyrosine phosphatase dephosphorylates PGP to form phosphatidylglycerol (PG). Last, cardiolipin synthase catalyzes the synthesis of cardiolipin by transferring a phosphatidyl group from a second CDP-diacylglycerol to PG. It requires a divalent metal cation cofactor.

Reactions among these elements
1. Dihydroxyacetone phosphate + NADH => Glycerol 3-phosphate + NAD; catalyst: Glycerol-3-phosphate dehydrogenase [NAD(+)], cytoplasmic (GPD1)

Proteins
Glycerol-3-phosphate dehydrogenase [NAD(+)], cytoplasmic (GPD1, P21695); 1-Acyl-sn-glycerol-3-phosphate acyltransferase epsilon (AGPAT5, Q9NUQ2); Phosphatidate cytidylyltransferase 2 (CDS2, O95674); CDP-diacylglycerol--glycerol-3-phosphate 3-phosphatidyltransferase, mitochondrial (PGS1, Q32NB8); Phosphatidylglycerophosphatase and protein-tyrosine phosphatase 1 (PTPMT1, Q8WUK0); Cardiolipin synthase (CRLS1, Q9UJA2); Glycerol-3-phosphate acyltransferase

Genes in the diagram
GPAM

Metabolites
CDP-DG(i-14:0/i-17:0); Coenzyme A; Cytidine monophosphate; Cytidine triphosphate; Dihydroxyacetone phosphate; Glycerol 3-phosphate; Hydrogen Ion; Isotridecanoyl-CoA; NAD; NADH; PG(16:0/16:0); Phosphate; Pyrophosphate; Tridecanoyl-CoA; Water

References
PMID 16678169, PMID 21173190, PMID 22409430, PMID 18238778, PMID 16460752, PMID 24549054, PMID 7772607, PMID 14702039, PMID 17974005